Retinol metabolism in Ligilactobacillus salivarius
Subsystem of Lactobacillus salivarius strain gul1 (Tjmoutinho/Lactobacillus), a genome-scale metabolic model of Ligilactobacillus salivarius. It holds 4 reactions and 4 genes.
The model file names no subsystems; reactions are grouped by the subsystem or pathway that their identifiers have in BiGG, VMH, KEGG or MetaCyc, so a group may be only a fragment of its pathway.

- Palmitoyl-CoA + Retinol <=> CoA + Retinol palmitate in the cytosol. Palmitoyl-CoA:retinol O-acyltransferase (EC 2.3.1.76), encoded by 1624__SBML_DOT9SBML_DOT__peg_._1892.
- Retinol + Acyl-CoA <=> CoA + H+ + Retinyl ester in the cytosol. Acyl-CoA:retinol O-acyltransferase (EC 2.3.1.76), encoded by 1624__SBML_DOT9SBML_DOT__peg_._1892.
- NAD + Retinol <=> NADH + H+ + Retinal in the cytosol. Retinol:NAD+ oxidoreductase (EC 1.1.1.1, 1.1.1.105), encoded by 1624__SBML_DOT9SBML_DOT__peg_._524 or 1624__SBML_DOT9SBML_DOT__peg_._628 or 1624__SBML_DOT9SBML_DOT__peg_._815.
- Palmitoyl-CoA + 11-cis-Retinol <=> CoA + 11-cis-Retinyl palmitate in the cytosol. Palmitoyl-CoA:retinol O-acyltransferase (EC 2.3.1.76), encoded by 1624__SBML_DOT9SBML_DOT__peg_._1892.